SRR9219846.asm1 (Gibbons-Lab/2021_microbiome_course_data): Tyrosine, Tryptophan, and Phenylalanine Metabolism
Organism: an organism or community that the file does not name
27 reactions and 39 genes.
The model file names no subsystems; reactions are grouped by the subsystem or pathway that their identifiers have in BiGG, VMH, KEGG or MetaCyc, so a group may be only a fragment of its pathway.

- H2O + 2 Phenylacetamide → Ammonium + Phenylacetic acid in the cytosol. Amidase (EC 3.5.1.11, 3.5.1.4), encoded by k141_99_64.
- D-Erythrose 4-phosphate + H2O + Phosphoenolpyruvate → 2-Dehydro-3-deoxy-D-arabino-heptonate 7-phosphate + Phosphate in the cytosol. 3-deoxy-D-arabino-heptulosonate 7-phosphate synthetase (EC 2.5.1.54), encoded by k141_133_13 or k141_280_128 or k141_61_70.
- 2-Dehydro-3-deoxy-D-arabino-heptonate 7-phosphate → 3-Dehydroquinate + Phosphate in the cytosol. 3-dehydroquinate synthase (EC 4.2.3.4), encoded by k141_40_1 or k141_85_46.
- 3-Dehydroquinate → 3-Dehydroshikimate + H2O in the cytosol. 3-dehydroquinate dehydratase, irreversible (EC 4.2.1.10), encoded by k141_258_3 or k141_28_41 or k141_40_1 or k141_82_4.
- 3-Dehydroshikimate + H+ + Nicotinamide adenine dinucleotide phosphate - reduced ⇌ Nicotinamide adenine dinucleotide phosphate + Shikimate in the cytosol. Shikimate dehydrogenase (EC 1.1.1.25, 1.1.1.282), encoded by k141_188_45 or k141_258_4 or k141_26_7 or k141_40_1.
- ATP + Shikimate → ADP + H+ + Shikimate 5-phosphate in the cytosol. Shikimate kinase (EC 2.7.1.71), encoded by k141_224_39 or k141_40_1 or k141_85_46 or k141_85_47.
- Phosphoenolpyruvate + Shikimate 5-phosphate ⇌ 5-O-(1-Carboxyvinyl)-3-phosphoshikimate + Phosphate in the cytosol. 3-phosphoshikimate 1-carboxyvinyltransferase (EC 2.5.1.19), encoded by k141_40_1.
- 5-O-(1-Carboxyvinyl)-3-phosphoshikimate → Chorismate + Phosphate in the cytosol. Chorismate synthase (EC 4.2.3.5), encoded by k141_277_2.
- Chorismate + L-Glutamine → Anthranilate + L-Glutamate + H+ + Pyruvate in the cytosol. Anthranilate synthase (EC 4.1.3.27), encoded by k141_255_6 or k141_255_7 or k141_85_23 or (k141_133_120 and k141_85_23) or (k141_215_68 and k141_255_7) or (k141_255_6 and k141_255_7) or (k141_255_7 and k141_85_23).
- Anthranilate + 5-Phospho-alpha-D-ribose 1-diphosphate → Diphosphate + N-(5-Phospho-D-ribosyl)anthranilate in the cytosol. Anthranilate phosphoribosyltransferase (EC 2.4.2.18), encoded by k141_255_6 or k141_255_7.
- N-(5-Phospho-D-ribosyl)anthranilate → 1-(2-Carboxyphenylamino)-1-deoxy-D-ribulose 5-phosphate in the cytosol. Phosphoribosylanthranilate isomerase (irreversible) (EC 5.3.1.24), encoded by k141_215_67 or k141_255_5.
- 1-(2-Carboxyphenylamino)-1-deoxy-D-ribulose 5-phosphate + H+ → C'-(3-Indolyl)-glycerol 3-phosphate + CO2 + H2O in the cytosol. Indole-3-glycerol-phosphate synthase (EC 4.1.1.48), encoded by k141_255_5 or k141_85_23.
- C'-(3-Indolyl)-glycerol 3-phosphate + L-Serine → Glyceraldehyde 3-phosphate + H2O + L-Tryptophan in the cytosol. Tryptophan synthase (indoleglycerol phosphate) (EC 4.2.1.20), encoded by k141_255_3 or k141_255_4 or (k141_255_3 and k141_255_4).
- H2O + L-Tryptophan ⇌ Indole + Ammonium + Pyruvate in the cytosol. Tryptophanase (L-tryptophan) (EC 4.1.99.1), encoded by k141_218_2.
- Indole + L-Serine → H2O + L-Tryptophan in the cytosol. Tryptophan synthase (indole) (EC 4.2.1.122, 4.2.1.20), encoded by k141_255_4 or (k141_255_3 and k141_255_4).
- C'-(3-Indolyl)-glycerol 3-phosphate → Glyceraldehyde 3-phosphate + Indole in the cytosol. Tryptophan synthase (indoleglycerol phosphate) (EC 4.1.2.8, 4.2.1.20), encoded by k141_255_3 or k141_255_4 or (k141_255_3 and k141_255_4).
- 2-Oxoglutarate + L-Phenylalanine ⇌ L-Glutamate + Phenylpyruvate in the cytosol. Phenylalanine transaminase (EC 2.6.1.1, 2.6.1.5, 2.6.1.57, 2.6.1.9), encoded by k141_155_4 or k141_20_20 or k141_215_70 or k141_222_27 or k141_258_74 or k141_277_43 or k141_4_28 or k141_68_19 or k141_90_38 or k141_99_6.
- 2-Oxoglutarate + L-Tyrosine ⇌ 3-(4-Hydroxyphenyl)pyruvate + L-Glutamate in the cytosol. Tyrosine transaminase (EC 2.6.1.1, 2.6.1.5, 2.6.1.57, 2.6.1.9), encoded by k141_155_4 or k141_20_20 or k141_215_70 or k141_222_27 or k141_258_74 or k141_277_43 or k141_4_28 or k141_68_19 or k141_90_38 or k141_99_6.
- 3-(4-Hydroxyphenyl)pyruvate + L-Glutamate → 2-Oxoglutarate + L-Tyrosine in the cytosol. Tyrosine transaminase  irreversible (EC 2.6.1.1, 2.6.1.5, 2.6.1.57, 2.6.1.9), encoded by k141_222_27 or k141_68_19.
- Chorismate → Prephenate in the cytosol. Chorismate mutase (EC 5.4.99.5), encoded by k141_61_71 or k141_61_72.
- Nicotinamide adenine dinucleotide + Prephenate → 3-(4-Hydroxyphenyl)pyruvate + CO2 + Nicotinamide adenine dinucleotide - reduced in the cytosol. Prephenate dehydrogenase (EC 1.3.1.12), encoded by k141_61_71.
- H+ + Prephenate → CO2 + H2O + Phenylpyruvate in the cytosol. Prephenate dehydratase (EC 4.2.1.51, 4.2.1.91), encoded by k141_61_72.
- H+ + Indolepyruvate ⇌ CO2 + Indole 3 acetaldehyde in the cytosol. Indole 3 pyruvate decarboxylase (EC 4.1.1.43, 4.1.1.74), no gene assigned.
- H2O + Indole 3 acetaldehyde + Nicotinamide adenine dinucleotide phosphate → 2 H+ + Indole 3 acetate + Nicotinamide adenine dinucleotide phosphate - reduced in the cytosol. Aldehyde dehydrogenase  indole 3 acetaldehyde  NADP (EC 1.2.1.5), encoded by k141_244_13.
- Nicotinamide adenine dinucleotide + Quinate → 3-Dehydroquinate + H+ + Nicotinamide adenine dinucleotide - reduced in the cytosol. Quinate dehydrogenase (EC 1.1.1.24, 1.1.1.282), encoded by k141_258_4.
- Nicotinamide adenine dinucleotide phosphate + Quinate → 3-Dehydroquinate + H+ + Nicotinamide adenine dinucleotide phosphate - reduced in the cytosol. Quinate dehydrogenase (NADP), encoded by k141_258_4.
- H2O + Phosphotyrosine → Phosphate + L-Tyrosine in the periplasm. Phospho-L-tyrosine phosphatase (periplasmic), encoded by k141_68_17.

Genes: k141_244_13, k141_99_64, k141_255_6, k141_255_7, k141_85_23, k141_133_120, k141_215_68, k141_61_71, k141_61_72, k141_277_2, k141_133_13, k141_280_128, k141_61_70, k141_40_1, k141_85_46, k141_258_3, k141_28_41, k141_82_4, k141_255_5, k141_155_4, k141_20_20, k141_215_70, k141_222_27, k141_258_74, k141_277_43, k141_4_28, k141_68_19, k141_90_38, k141_99_6, k141_215_67, k141_258_4, k141_188_45, k141_26_7, k141_224_39, k141_85_47, k141_218_2, k141_255_3, k141_255_4, k141_68_17